EMBL GEMs Mycoplasma pneumoniae M129: Cell Envelope Biosynthesis
Organism: Mycoplasma pneumoniae M129
19 reactions and 1 gene.
The model file names no subsystems; reactions are grouped by the subsystem or pathway that their identifiers have in BiGG, VMH, KEGG or MetaCyc, so a group may be only a fragment of its pathway.

1. Ethanolamine ammonia-lyase, EC 4.3.1.7
   Ethanolamine => Acetaldehyde + Ammonium  (cytosol)

2. Fatty-acid-CoA ligase (tetradecenoate transport via vectoral Co-A coupling)
   ATP [cytosol] + Coenzyme A [cytosol] + H+ [periplasm] + Tetradecenoate (n-C14:1) [periplasm] => AMP [cytosol] + H+ [cytosol] + Diphosphate [cytosol] + Tetradecenoyl-CoA (n-C14:1CoA) [cytosol]

3. Fatty-acid-CoA thioesterase (tetradecenoate)
   H2O + Tetradecenoyl-CoA (n-C14:1CoA) => Coenzyme A + H+ + Tetradecenoate (n-C14:1)  (cytosol)

4. Fatty-acid-CoA ligase (hexadecenoate transport via vectoral Co-A coupling)
   ATP [cytosol] + Coenzyme A [cytosol] + H+ [periplasm] + Hexadecenoate (n-C16:1) [periplasm] => AMP [cytosol] + H+ [cytosol] + Hexadecenoyl-CoA (n-C16:1CoA) [cytosol] + Diphosphate [cytosol]

5. Fatty-acid-CoA thioesterase (hexadecenoate)
   H2O + Hexadecenoyl-CoA (n-C16:1CoA) => Coenzyme A + H+ + Hexadecenoate (n-C16:1)  (cytosol)

6. Acyl-[acyl-carrier-protein] synthetase  (n-C16:1)
   Acyl carrier protein + ATP + Hexadecenoate (n-C16:1) => AMP + Cis-hexadec-9-enoyl-[acyl-carrier protein] (n-C16:1) + Diphosphate  (cytosol)

7. Alpha-D-glucose cytidylyltransferase, EC 2.7.7.33
   CTP + D-Glucose 1-phosphate + H+ <=> Diphosphate + CDP-glucose  (cytosol)

8. CDP glucose 4 6 dehydratase, EC 4.2.1.45
   CDP-glucose => H2O + CDP-4-dehydro-6-deoxy-D-glucose  (cytosol)

9. CDP 4 dehydro 6 deoxyglucose reductase
   H+ + Nicotinamide adenine dinucleotide - reduced + CDP-4-dehydro-6-deoxy-D-glucose => H2O + Nicotinamide adenine dinucleotide + CDP-4-dehydro-3-6-dideoxy-D-glucose  (cytosol)

10. CDP abequose synthase
   H+ + Nicotinamide adenine dinucleotide - reduced + CDP-4-dehydro-3-6-dideoxy-D-glucose => Nicotinamide adenine dinucleotide + CDP-abequose  (cytosol)

11. Glucose-1-phosphate thymidylyltransferase, EC 2.7.7.24
   DTTP + D-Glucose 1-phosphate + H+ => DTDPglucose + Diphosphate  (cytosol)

12. DTDPglucose 4,6-dehydratase, EC 4.2.1.46
   DTDPglucose => DTDP-4-dehydro-6-deoxy-D-glucose + H2O  (cytosol)

13. DTDP-4-dehydrorhamnose 3,5-epimerase, EC 5.1.3.13
   DTDP-4-dehydro-6-deoxy-D-glucose => DTDP-4-dehydro-6-deoxy-L-mannose  (cytosol)

14. DTDP-4-dehydrorhamnose reductase, EC 1.1.1.133
   DTDP-4-dehydro-6-deoxy-L-mannose + H+ + Nicotinamide adenine dinucleotide phosphate - reduced => DTDP-L-rhamnose + Nicotinamide adenine dinucleotide phosphate  (cytosol)

15. UTP-glucose-1-phosphate uridylyltransferase (irreversible), EC 2.7.7.9
   D-Glucose 1-phosphate + H+ + UTP => Diphosphate + UDPglucose  (cytosol)
   Genes: NP_110356.1

16. Mannose-1-phosphate guanylyltransferase (GDP), EC 2.7.7.22
   GDP + H+ + D-Mannose 1-phosphate => GDP-D-mannose + Phosphate  (cytosol)

17. O-antigen Acetyl-Transferase
   Acetyl-CoA + Undecaprenyl diphosphate galactose-rhamnose-mannose-abequose => Coenzyme A + Undecaprenyl diphosphate galactose-rhamnose-mannose-abequose-acetyl  (cytosol)

18. PBP substrate translocator
   Undecaprenyl-diphospho-N-acetylmuramoyl-(N-acetylglucosamine)-L-ala-D-glu-meso-2,6-diaminopimeloyl-D-ala-D-ala [cytosol] <=> Undecaprenyl-diphospho-N-acetylmuramoyl-(N-acetylglucosamine)-L-ala-D-glu-meso-2,6-diaminopimeloyl-D-ala-D-ala [extracellular space]

19. Undecaprenyl phosphate transport (external to cytoplasm)
   Undecaprenyl phosphate [extracellular space] => Undecaprenyl phosphate [cytosol]